GCA_002959915.1 (dienerlab/2026_strain_course): GDP-mannose biosynthesis
Organism: an organism or community that the file does not name
4 reactions.

1. D-glucose-6-phosphate aldose-ketose-isomerase (rxn00558_c0), EC 5.3.1.9
   D-glucose-6-phosphate <-> D-fructose-6-phosphate  (cytosol)

2. beta-D-Glucose 6-phosphate ketol-isomerase (rxn02380_c0), EC 5.3.1.9
   beta-D-Glucose 6-phosphate <-> D-fructose-6-phosphate  (cytosol)

3. alpha-D-Glucose 6-phosphate ketol-isomerase (rxn01977_c0), EC 5.3.1.9
   D-glucose-6-phosphate <-> beta-D-Glucose 6-phosphate  (cytosol)

4. alpha-D-Glucose 6-phosphate ketol-isomerase (rxn15364_c0), EC 5.3.1.9
   6-O-phosphonato-alpha-D-glucopyranose <-> 6-O-phosphonato-beta-D-fructofuranose  (cytosol)